One subsystem of filtered-Reactions.tbl (DriesClose/Validation-PaRMMoSaHN), a genome-scale metabolic model of an organism or community that the file does not name: 3 reactions and 1 gene.

reaction | equation | compartment | EC | gene rule | PMID
5,6-Dihydrouracil:NADP+ oxidoreductase | NADP + Hydrouracil ⇌ H+ + NADPH + Uracil | cytosol | 1.3.1.2 | KDHFCO_06170 | -
5,6-Dihydrothymine:NADP+ oxidoreductase | NADP + Dihydrothymine ⇌ H+ + NADPH + Thymine | cytosol | 1.3.1.2 | KDHFCO_06170 | -
5,6-dihydro-5-fluorouracil:NADP+ 5-oxidoreductase | H+ + NADPH + 5-FU ⇌ NADP + 5-Fluorodihydrouracil | cytosol | 1.3.1.2 | KDHFCO_06170 | -

Subsystem: uracil degradation I (reductive)